Sulfur metabolism in Alteromonas macleodii (strain English Channel 673)
Subsystem of Path2Models BMID000000142531, a genome-scale metabolic model of Alteromonas macleodii (strain English Channel 673). It holds 12 reactions and 14 genes.
The model assigns no subsystems; reactions are grouped by the KEGG pathway of their KEGG reaction, so a group may be only a fragment of its pathway. Arrows are two-way because the pipeline did not curate directions.

1. O3-acetyl-L-serine:hydrogen-sulfide 2-amino-2-carboxyethyltransferase, EC 2.5.1.47, 2.5.1.49, 2.5.1.65, 4.2.99.8
   acetate + L-cysteine zwitterion ⇌ O-acetyl-L-serine zwitterion + hydrogen sulfide  (intracellular)
   Genes: AMEC673_05470 or AMEC673_10660

2. acetyl-CoA:L-serine O-acetyltransferase, EC 2.3.1.30
   CoA + O-acetyl-L-serine zwitterion ⇌ acetyl-CoA(4-) + L-serine  (intracellular)
   Genes: AMEC673_00770 or AMEC673_13215

3. hydrogen-sulfide:NADP+ oxidoreductase, EC 1.8.1.2, 1.8.2.2
   3 H2O + 3 NADP(+) + hydrogen sulfide ⇌ 3 H(+) + 3 NADPH + HSO(3)(-)  (intracellular)
   Genes: AMEC673_16125 or AMEC673_16130 or AMEC673_17545

4. adenosine 3',5'-bisphosphate,sulfite:oxidized-thioredoxin oxidoreductase (3'-phosphoadenosine-5'-phosphosulfate -forming), EC 1.8.4.8
   H(+) + thioredoxin disulfide + adenosine 3',5'-bisphosphate + HSO(3)(-) ⇌ thioredoxin + 3'-phosphoadenosine-5'-phosphosulfate  (intracellular)
   Genes: AMEC673_16120

5. ATP:adenylylsulfate 3'-phosphotransferase, EC 2.7.1.25
   H(+) + 3'-phosphoadenosine-5'-phosphosulfate + ADP ⇌ adenosine 5'-phosphosulfate + ATP  (intracellular)
   Genes: AMEC673_05805 or AMEC673_05800 or AMEC673_19020

6. ATP:sulfate adenylyltransferase, EC 2.7.7.4
   H(+) + ATP + sulfate ⇌ diphosphate(3-) + adenosine 5'-phosphosulfate  (intracellular)
   Genes: AMEC673_05795 or AMEC673_05810

7. 3'-Phospho-5'-adenylyl sulfate 3'-phosphohydrolase, EC 3.1.3.7
   H2O + 3'-phosphoadenosine-5'-phosphosulfate ⇌ adenosine 5'-phosphosulfate + phosphate  (intracellular)
   Genes: AMEC673_05800 or AMEC673_19020 or AMEC673_05805

8. ADP:sulfate adenylyltransferase, EC 2.7.7.5
   H(+) + sulfate + ADP ⇌ adenosine 5'-phosphosulfate + phosphate  (intracellular)
   Genes: AMEC673_05795 or AMEC673_05810

9. Adenylylsulfate sulfohydrolase, EC 3.6.2.1
   H2O + adenosine 5'-phosphosulfate ⇌ 2 H(+) + AMP + sulfate  (intracellular)
   Genes: AMEC673_05795 or AMEC673_05810

10. Hydrogen-sulfide:ferredoxin oxidoreductase, EC 1.8.7.1
   8 H(+) + 3 reduced ferredoxin + HSO(3)(-) ⇌ 3 oxidized ferredoxin + 3 H2O + hydrogen sulfide  (intracellular)
   Genes: AMEC673_16125 or AMEC673_16130 or AMEC673_17545

11. hydrogen-sulfide:acceptor oxidoreductase, EC 1.8.99.1
   3 H2O + hydrogen sulfide + an oxidized electron acceptor ⇌ 6 H(+) + AH2 + HSO(3)(-)  (intracellular)
   Genes: AMEC673_16125 or AMEC673_16130 or AMEC673_17545

12. Succinyl-CoA:L-homoserine O-succinyltransferase, EC 2.3.1.46
   CoA + O-succinyl-L-homoserinate(1-) ⇌ L-homoserine zwitterion + succinyl-CoA(5-)  (intracellular)
   Genes: AMEC673_05070